SRR9206349.asm1 (Gibbons-Lab/2021_microbiome_course_data): Thiamine metabolism
Organism: an organism or community that the file does not name
3 reactions and 2 genes.
The model file names no subsystems; reactions are grouped by the subsystem or pathway that their identifiers have in BiGG, VMH, KEGG or MetaCyc, so a group may be only a fragment of its pathway.

reaction | equation | compartment | EC | gene rule | PMID
4 amino 5 hydroxymethyl 2 methylpyrimidine synthetase | 5-amino-1-(5-phospho-D-ribosyl)imidazole + 2 H+ → 4-Amino-5-hydroxymethyl-2-methylpyrimidine + Glycolaldehyde + Phosphate | cytosol | - | k141_90_22 | -
Thiazole synthesis from xylulose | L-Cysteine + 1-deoxy-D-xylulose + Oxidized ferredoxin + L-Tyrosine → 4-Hydroxy-benzyl alcohol + 4-Methyl-5-(2-hydroxyethyl)-thiazole + CO2 + Reduced ferredoxin + H2O + 2 H+ + Ammonium + Pyruvate | cytosol | - | k141_90_23 | -
Thiaminase | H2O + Thiamin → 4-Amino-5-hydroxymethyl-2-methylpyrimidine + 4-Methyl-5-(2-hydroxyethyl)-thiazole + H+ | cytosol | 3.5.99.2 | - | -